A KEGG organism pathway
Organism: Methanothermobacter sp. THM-2 (Prokaryotes > Archaea > Methanobacteriota > Methanothermobacter)
Derived from the reference map by orthology, which does not show that the pathway is active here.

Reaction sequence 1
1) Phosphoenolpyruvate + CO2 => Oxaloacetate. Orthophosphate + Oxaloacetate <=> H2O + Phosphoenolpyruvate + CO2 (R00345, EC 4.1.1.31). Catalysed by phosphoenolpyruvate carboxylase: FZP68_04305.
2) Oxaloacetate <=> (S)-Malate. (S)-Malate + NAD+ <=> Oxaloacetate + NADH + H+ (R00342, EC 1.1.1.37). Catalysed by malate dehydrogenase: FZP68_07900.

Further reactions
Pyruvate <=> Acetyl-CoA. 2 Reduced ferredoxin + Acetyl-CoA + CO2 + 2 H+ <=> 2 Oxidized ferredoxin + Pyruvate + CoA (R01196, EC 1.2.7.1, 1.2.7.11). Catalysed by pyruvate ferredoxin oxidoreductase alpha subunit: porA (FZP68_06290); pyruvate ferredoxin oxidoreductase beta subunit: FZP68_06285; pyruvate ferredoxin oxidoreductase delta subunit: FZP68_06295; pyruvate ferredoxin oxidoreductase gamma subunit: FZP68_06300; 2-oxoglutarate/2-oxoacid ferredoxin oxidoreductase subunit alpha: FZP68_03875, FZP68_04775; 2-oxoglutarate/2-oxoacid ferredoxin oxidoreductase subunit beta: FZP68_03870, FZP68_04780.
Enzyme N6-(dihydrolipoyl)lysine <=> Enzyme N6-(lipoyl)lysine. Enzyme N6-(dihydrolipoyl)lysine + NAD+ <=> Enzyme N6-(lipoyl)lysine + NADH + H+ (R07618, EC 1.8.1.4). Catalysed by dihydrolipoyl dehydrogenase: FZP68_05855.
Pyruvate <=> Phosphoenolpyruvate. ATP + Pyruvate + H2O <=> AMP + Phosphoenolpyruvate + Orthophosphate (R00199, EC 2.7.9.2). Catalysed by pyruvate, water dikinase: ppsA (FZP68_03455).
Pyruvate => Acetyl phosphate. Pyruvate + Orthophosphate + Oxygen <=> Acetyl phosphate + Hydrogen peroxide + CO2 (R00207, EC 1.2.3.3). Catalysed by pyruvate oxidase: FZP68_04495.
Acetate <=> Acetyl adenylate. ATP + Acetate <=> Diphosphate + Acetyl adenylate (R00316, EC 6.2.1.1). Catalysed by acetyl-CoA synthetase: FZP68_01110, acs (FZP68_05655).
Acetyl adenylate <=> Acetyl-CoA. Acetyl adenylate + CoA <=> AMP + Acetyl-CoA (R00236, EC 6.2.1.1). Catalysed by acetyl-CoA synthetase: FZP68_01110, acs.
Acetyl-CoA => Acetoacetyl-CoA. 2 Acetyl-CoA <=> CoA + Acetoacetyl-CoA (R00238, EC 2.3.1.9). Catalysed by acetyl-CoA C-acetyltransferase: FZP68_00660.
Acetyl-CoA => (R)-2-Hydroxybutane-1,2,4-tricarboxylate. Acetyl-CoA + H2O + 2-Oxoglutarate <=> (R)-2-Hydroxybutane-1,2,4-tricarboxylate + CoA (R00271, EC 2.3.3.14). Catalysed by methanogen homocitrate synthase: FZP68_05780.
Pyruvate => Oxaloacetate. ATP + Pyruvate + HCO3- <=> ADP + Orthophosphate + Oxaloacetate (R00344, EC 6.4.1.1). Catalysed by pyruvate carboxylase subunit A: FZP68_07150; pyruvate carboxylase subunit B: oadA (FZP68_03510).
(S)-Malate <=> Fumarate. (S)-Malate <=> Fumarate + H2O (R01082, EC 4.2.1.2). Catalysed by fumarate hydratase subunit alpha: FZP68_06270; fumarate hydratase subunit beta: FZP68_03465.
(R)-S-Lactoylglutathione => (R)-Lactate. (R)-S-Lactoylglutathione + H2O <=> Glutathione + (R)-Lactate (R01736, EC 3.1.2.6). Catalysed by hydroxyacylglutathione hydrolase: FZP68_03555, FZP68_02665.
(R)-S-Lactoylglutathione <=> Methylglyoxal. (R)-S-Lactoylglutathione <=> Glutathione + Methylglyoxal (R02530, EC 4.4.1.5). Catalysed by lactoylglutathione lyase: FZP68_00835.

Compounds on the reference map, across all species
Pyruvate; Acetyl-CoA; Acetate; Oxaloacetate; Succinate; Formate; Thiamin diphosphate; Phosphoenolpyruvate; Malonyl-CoA; Acetaldehyde; Fumarate; (S)-Malate; (S)-Lactate; Acetyl phosphate; (R)-Lactate; Acetoacetyl-CoA; (S)-Lactaldehyde; Ethanol; Methylglyoxal; (R)-Lactaldehyde; (R)-2-Hydroxybutane-1,2,4-tricarboxylate; (R)-2-Ethylmalate; alpha-Isopropylmalate; Acetylenedicarboxylate; (R)-S-Lactoylglutathione; 2-Hydroxyethylenedicarboxylate; 2-(alpha-Hydroxyethyl)thiamine diphosphate; Acetyl adenylate; 2-Propylmalate; Enzyme N6-(lipoyl)lysine; Enzyme N6-(dihydrolipoyl)lysine; [Dihydrolipoyllysine-residue acetyltransferase] S-acetyldihydrolipoyllysine

Name of this pathway: Pyruvate metabolism - Methanothermobacter sp. THM-2
KEGG pathway metj00620
Class: Metabolism > Carbohydrate metabolism

Modules complete in this genome
CAM (Crassulacean acid metabolism), dark (M00168)
Pyruvate oxidation, pyruvate => acetyl-CoA (M00307)

Related pathways
Glycolysis / Gluconeogenesis; Citrate cycle (TCA cycle); Alanine, aspartate and glutamate metabolism; Glycine, serine and threonine metabolism; Valine, leucine and isoleucine biosynthesis; Lysine biosynthesis; Glyoxylate and dicarboxylate metabolism; Propanoate metabolism; Butanoate metabolism; Nicotinate and nicotinamide metabolism
